# Phosphatidylethanolamine Biosynthesis PE(14:1(9Z)/18:3(6Z,9Z,12Z)) (SMP0087505, PW088524)

Organism: Rattus norvegicus
Category: Metabolite Pathway / Metabolic
Propagated by homology from PW015966

## Reactions
1. L-Serine + PC(14:1(9Z)/18:3(6Z,9Z,12Z)) => PS(14:1(9Z)/18:3(6Z,9Z,12Z)) + Choline; enzyme: Phosphatidylserine synthase 1 (Ptdss1); EC 2.7.8.-
2. Transport: PS(14:1(9Z)/18:3(6Z,9Z,12Z)) [Endoplasmic Reticulum Membrane] => PS(14:1(9Z)/18:3(6Z,9Z,12Z)) [Mitochondrial Inner Membrane]
3. PS(14:1(9Z)/18:3(6Z,9Z,12Z)) => Carbon dioxide + PE(14:1(9Z)/18:3(6Z,9Z,12Z)); enzyme: Phosphatidylserine decarboxylase proenzyme, mitochondrial (Pisd)
4. Transport: PE(14:1(9Z)/18:3(6Z,9Z,12Z)) [Endoplasmic Reticulum Membrane] => PE(14:1(9Z)/18:3(6Z,9Z,12Z)) [Mitochondrial Inner Membrane]
5. Ethanolamine + Adenosine triphosphate => Adenosine diphosphate + Hydrogen Ion + O-Phosphoethanolamine; enzyme: Choline/ethanolamine kinase (Chka); EC 2.7.1.82
6. Cytidine triphosphate + O-Phosphoethanolamine => CDP-Ethanolamine + Pyrophosphate; enzyme: Ethanolamine-phosphate cytidylyltransferase (Pcyt2); EC 2.7.7.14
7. CDP-Ethanolamine + DG(14:1(9Z)/18:3(6Z,9Z,12Z)/0:0) => Cytidine monophosphate + PE(14:1(9Z)/18:3(6Z,9Z,12Z)); enzyme: Cholinephosphotransferase 1 (Chpt1)

## Linked pathways
Phosphatidylcholine Biosynthesis via PC(14:1(9Z)/18:3(6Z,9Z,12Z))

## Proteins
Phosphatidylserine decarboxylase proenzyme, mitochondrial (Pisd, D3ZAW2); Phosphatidylserine synthase 1 (Ptdss1, Q5PQL5); Ethanolamine-phosphate cytidylyltransferase (Pcyt2, O88637); Choline kinase alpha (Chka, Q01134); Cholinephosphotransferase 1 (Chpt1, Q66H21)

## Metabolites
Adenosine diphosphate; Adenosine triphosphate; CDP-Ethanolamine; Carbon dioxide; Choline; Cytidine monophosphate; Cytidine triphosphate; DG(14:1(9Z)/18:3(6Z,9Z,12Z)/0:0); Ethanolamine; Hydrogen Ion; L-Serine; O-Phosphoethanolamine; PC(14:1(9Z)/18:3(6Z,9Z,12Z)); PE(14:1(9Z)/18:3(6Z,9Z,12Z)); PS(14:1(9Z)/18:3(6Z,9Z,12Z)); Pyrophosphate

## Summary
Phosphatidylethanolamines (PE) are a class of phospholipids that incorporate a phosphoric acid headgroup into a diacylglycerol backbone. They are the second most abundant phospholipid in eukaryotic cell membranes, and contrary to phosphatidylcholine, it is concentrated with phosphatidylserine in the cell membrane's inner leaflet. In the visualization, all enzymes that are dark green in colour are membrane-localized. The first pathway synthesizes phosphatidylethanolamine from ethanolamine via the Kennedy pathway. First, the cytosol-localized enzyme choline/ethanolamine kinase catalyzes the conversion of choline into phosphocholine. Second, choline-phosphate cytidylyltransferase, localized to the endoplasmic reticulum membrane, catalyzes the conversion of phosphocholine to CDP-choline. Last, choline/ethanolaminephosphotransferase catalyzes phosphatidylcholine biosynthesis from CDP-choline. It requires either magnesium or manganese ions as cofactors. Phosphatidylethanolamine is also synthesized from phosphatidylserine at the mitochondrial inner membrane by phosphatidylserine decarboxylase. Phosphatidylserine, itself, is synthesized using a base-exchange reaction with phosphatidylcholine. This reaction is catalyzed by phosphatidylserine synthase which is located in the endoplasmic reticulum membrane.

## References
PMID 15057822, PMID 15632090, PMID 22673903, PMID 15489334, PMID 6862014, PMID 2618245